Pathway: Biotin metabolism - Alteromonas sp. RKMC-009
KEGG pathway alr00780
Organism: Alteromonas sp. RKMC-009 (Prokaryotes > Bacteria > other Gammaproteobacteria > Alteromonas)
Genes are placed on KEGG's reference pathway by orthology. The organism may not use every step.
Class: Metabolism > Metabolism of cofactors and vitamins

[Biotin biosynthesis, pimeloyl-ACP/CoA => biotin (module M00123, complete in this genome)]
1. Pimeloyl-[acyl-carrier protein] => 8-Amino-7-oxononanoate. Pimeloyl-[acyl-carrier protein] + L-Alanine <=> 8-Amino-7-oxononanoate + Acyl-carrier protein + CO2 (R10124, EC 2.3.1.47). Catalysed by 8-amino-7-oxononanoate synthase: DS731_08150.
2. New starting compound: Pimeloyl-CoA => 8-Amino-7-oxononanoate. Pimeloyl-CoA + L-Alanine <=> 8-Amino-7-oxononanoate + CoA + CO2 (R03210, EC 2.3.1.47). Catalysed by 8-amino-7-oxononanoate synthase: DS731_08150.
3. 8-Amino-7-oxononanoate => 7,8-Diaminononanoate. S-Adenosyl-L-methionine + 8-Amino-7-oxononanoate <=> S-Adenosyl-4-methylthio-2-oxobutanoate + 7,8-Diaminononanoate (R03231, EC 2.6.1.62). Catalysed by adenosylmethionine---8-amino-7-oxononanoate aminotransferase: bioA (DS731_08140).
4. 7,8-Diaminononanoate => Dethiobiotin. ATP + 7,8-Diaminononanoate + CO2 <=> ADP + Orthophosphate + Dethiobiotin (R03182, EC 6.3.3.3). Catalysed by dethiobiotin synthetase: bioD (DS731_08160).
5. Dethiobiotin => Biotin. Dethiobiotin + Sulfur donor + 2 S-Adenosyl-L-methionine + 2 e- + 2 H+ <=> Biotin + 2 L-Methionine + 2 5'-Deoxyadenosine (R01078, EC 2.8.1.6). Catalysed by biotin synthase: bioB (DS731_08145).

[Pimeloyl-ACP biosynthesis, BioC-BioH pathway, malonyl-ACP => pimeloyl-ACP (module M00572, partly present)]
1. Malonyl-[acyl-carrier protein] => Malonyl-[acp] methyl ester. S-Adenosyl-L-methionine + Malonyl-[acyl-carrier protein] <=> S-Adenosyl-L-homocysteine + Malonyl-[acp] methyl ester (R09543, EC 2.1.1.197). Catalysed by malonyl-CoA O-methyltransferase: DS731_08155.
2. Malonyl-[acp] methyl ester => 3-Ketoglutaryl-[acp] methyl ester. Malonyl-[acp] methyl ester + Malonyl-[acyl-carrier protein] <=> 3-Ketoglutaryl-[acp] methyl ester + CO2 + Acyl-carrier protein (R10115, EC 2.3.1.179, 2.3.1.41). Catalysed by 3-oxoacyl-[acyl-carrier-protein] synthase I: fabB (DS731_13610), DS731_16745; 3-oxoacyl-[acyl-carrier-protein] synthase II: fabF (DS731_11885), DS731_16705.
3. 3-Ketoglutaryl-[acp] methyl ester => 3-Hydroxyglutaryl-[acp] methyl ester. 3-Ketoglutaryl-[acp] methyl ester + NADPH + H+ <=> 3-Hydroxyglutaryl-[acp] methyl ester + NADP+ (R10116, EC 1.1.1.100). Catalysed by 3-oxoacyl-[acyl-carrier protein] reductase: DS731_06405, DS731_04900, fabG (DS731_11895), fabG (DS731_16665).
4. 3-Hydroxyglutaryl-[acp] methyl ester => Enoylglutaryl-[acp] methyl ester. 3-Hydroxyglutaryl-[acp] methyl ester <=> Enoylglutaryl-[acp] methyl ester + H2O (R10117, EC 4.2.1.59). Catalysed by 3-hydroxyacyl-[acyl-carrier-protein] dehydratase: fabZ (DS731_06160).
5. Enoylglutaryl-[acp] methyl ester => Glutaryl-[acp] methyl ester. Reaction R10118. No gene is listed for this step.
6. Glutaryl-[acp] methyl ester => 3-Ketopimeloyl-[acp] methyl ester. Glutaryl-[acp] methyl ester + Malonyl-[acyl-carrier protein] <=> 3-Ketopimeloyl-[acp] methyl ester + CO2 + Acyl-carrier protein (R10119, EC 2.3.1.179, 2.3.1.41). Catalysed by 3-oxoacyl-[acyl-carrier-protein] synthase I: fabB, DS731_16745; 3-oxoacyl-[acyl-carrier-protein] synthase II: fabF, DS731_16705.
7. 3-Ketopimeloyl-[acp] methyl ester => 3-Hydroxypimeloyl-[acp] methyl ester. 3-Ketopimeloyl-[acp] methyl ester + NADPH + H+ <=> 3-Hydroxypimeloyl-[acp] methyl ester + NADP+ (R10120, EC 1.1.1.100). Catalysed by 3-oxoacyl-[acyl-carrier protein] reductase: DS731_06405, DS731_04900, fabG.
8. 3-Hydroxypimeloyl-[acp] methyl ester => Enoylpimeloyl-[acp] methyl ester. 3-Hydroxypimeloyl-[acp] methyl ester <=> Enoylpimeloyl-[acp] methyl ester + H2O (R10121, EC 4.2.1.59). Catalysed by 3-hydroxyacyl-[acyl-carrier-protein] dehydratase: fabZ.
9. Enoylpimeloyl-[acp] methyl ester => Pimeloyl-[acyl-carrier protein] methyl ester. Reaction R10122. No gene is listed for this step.
10. Pimeloyl-[acyl-carrier protein] methyl ester => Pimeloyl-[acyl-carrier protein]. Pimeloyl-[acyl-carrier protein] methyl ester + H2O <=> Pimeloyl-[acyl-carrier protein] + Methanol (R09725, EC 3.1.1.85). Catalysed by pimeloyl-[acyl-carrier protein] methyl ester esterase: DS731_21105.

[Further reactions]
8-Amino-7-(carboxyamino)nonanoate => Dethiobiotin. 8-Amino-7-(carboxyamino)nonanoate + ATP <=> Dethiobiotin + ADP + Orthophosphate (R12934, EC 6.3.3.3). Catalysed by dethiobiotin synthetase: bioD.
Biotin => Biotinyl-5'-AMP. ATP + Biotin <=> Diphosphate + Biotinyl-5'-AMP (R01074, EC 6.3.4.15). Catalysed by BirA family transcriptional regulator, biotin operon repressor / biotin---[acetyl-CoA-carboxylase] ligase: birA (DS731_02780).
Biotinyl-5'-AMP => Holo-[carboxylase]. Biotinyl-5'-AMP + Apo-[carboxylase] <=> AMP + Holo-[carboxylase] (R05145, EC 6.3.4.15). Catalysed by BirA family transcriptional regulator, biotin operon repressor / biotin---[acetyl-CoA-carboxylase] ligase: birA.

[Modules complete in this genome]
Biotin biosynthesis, pimeloyl-ACP/CoA => biotin (M00123)
